Model Exported from COBRA Toolbox (hongzhonglu/yeast_GEM_multi_omics_analysis): Butanoate metabolism
Organism: Saccharomyces cerevisiae S288C
6 reactions and 5 genes.

reaction | equation | compartment | EC | gene rule | PMID
r_0003: (R,R)-butanediol dehydrogenase | (R,R)-2,3-butanediol + NAD <-> (R)-acetoin + H+ + NADH | cytoplasm | - | BDH1 | -
r_0095: acetaldehyde condensation | 2 acetaldehyde -> (R)-acetoin | cytoplasm | - | PDC6 or PDC1 or PDC5 | -
r_4153: (R)-Acetoin:NAD+ oxidoreductase | H+ + NADH + diacetyl -> (R)-acetoin + NAD | cytoplasm | - | BDH2 | -
r_4154: Probable diacetyl reductase [(R)-acetoin forming] 2 (EC 1.1.1.303) | NAD + (R)-acetoin <-> H+ + diacetyl + NADH | cytoplasm | - | BDH2 | -
r_4396: Acetoacetate:CoA ligase (AMP-forming) | ATP + coenzyme A + acetoacetate -> acetoacetyl-CoA + AMP + diphosphate | cytoplasm | - | - | -
r_4763: meso-2,3-butanediol dehydrogenase | NAD + meso-2,3-butanediol <-> H+ + NADH + acetoin | cytoplasm | - | BDH2 or BDH1 | -